# Metabolic pathways - Thiohalobacter sp. COW1 (part 4 of 6)
KEGG pathway thic01100
Organism: Thiohalobacter sp. COW1 (Prokaryotes > Bacteria > other Gammaproteobacteria > Thiohalobacter)
Derived from the reference map by orthology, which does not show that the pathway is active here.
Only part of this genome's gene assignments is listed here.

Thiamine biosynthesis, prokaryotes, AIR (+ DXP/glycine) => TMP/TPP (module M00895, partly present)
7) 4-Amino-2-methyl-5-(phosphooxymethyl)pyrimidine <=> 4-Amino-5-hydroxymethyl-2-methylpyrimidine diphosphate. ATP + 4-Amino-2-methyl-5-(phosphooxymethyl)pyrimidine <=> ADP + 4-Amino-5-hydroxymethyl-2-methylpyrimidine diphosphate (R04509, EC 2.7.4.7). Catalysed by hydroxymethylpyrimidine/phosphomethylpyrimidine kinase: thiD (TspCOW1_19210).
8) 4-Amino-5-hydroxymethyl-2-methylpyrimidine diphosphate + 2-(2-Carboxy-4-methylthiazol-5-yl)ethyl phosphate <=> Thiamin monophosphate. 4-Amino-5-hydroxymethyl-2-methylpyrimidine diphosphate + 2-(2-Carboxy-4-methylthiazol-5-yl)ethyl phosphate <=> Thiamin monophosphate + Diphosphate + CO2 (R10712, EC 2.5.1.3). Catalysed by thiamine-phosphate pyrophosphorylase: thiE (TspCOW1_19220).
9) Thiamin monophosphate <=> Thiamin diphosphate. ATP + Thiamin monophosphate <=> ADP + Thiamin diphosphate (R00617, EC 2.7.4.16). Catalysed by thiamine-monophosphate kinase: thiL (TspCOW1_14740).

Methylcitrate cycle (module M00982, partly present)
1) Oxaloacetate + Propanoyl-CoA <=> 2-Methylcitrate. 2-Methylcitrate + CoA <=> Propanoyl-CoA + Oxaloacetate + H2O (R00931, EC 2.3.3.5). Catalysed by 2-methylcitrate synthase: gltA_2.
2) 2-Methylcitrate <=> 2-Methyl-trans-aconitate. Reaction R11263.
3) 2-Methyl-trans-aconitate <=> (Z)-But-2-ene-1,2,3-tricarboxylate. Reaction R11264.
4) (Z)-But-2-ene-1,2,3-tricarboxylate <=> (2S,3R)-3-Hydroxybutane-1,2,3-tricarboxylate. (2S,3R)-3-Hydroxybutane-1,2,3-tricarboxylate <=> (Z)-But-2-ene-1,2,3-tricarboxylate + H2O (R04425, EC 4.2.1.99). Catalysed by aconitate hydratase A / 2-methylisocitrate dehydratase: TspCOW1_06590.
5) (2S,3R)-3-Hydroxybutane-1,2,3-tricarboxylate <=> Succinate. Reaction R00409.
6) Succinate <=> Fumarate. Reaction R02164 (sdhA, sdhB), as in step 5 of module M00011.
7) Fumarate <=> (S)-Malate. Reaction R01082 (fumC1), as in step 6 of module M00011.
8) (S)-Malate <=> Oxaloacetate. Reaction R00361 (mqo), as in step 7 of module M00011.

NAD biosynthesis, aspartate => quinolinate => NAD (module M00115, partly present)
1) L-Aspartate <=> Iminoaspartate. L-Aspartate + Oxygen <=> Iminoaspartate + Hydrogen peroxide (R00481, EC 1.4.3.16). Catalysed by L-aspartate oxidase: nadB (TspCOW1_16020).
2) Iminoaspartate <=> Quinolinate. Quinolinate + 2 H2O + Orthophosphate <=> Iminoaspartate + Glycerone phosphate (R04292, EC 2.5.1.72). Catalysed by quinolinate synthase: nadA (TspCOW1_07640).
3) Quinolinate <=> Nicotinate D-ribonucleotide. Nicotinate D-ribonucleotide + Diphosphate + CO2 <=> Quinolinate + 5-Phospho-alpha-D-ribose 1-diphosphate (R03348, EC 2.4.2.19). Catalysed by nicotinate-nucleotide pyrophosphorylase (carboxylating): nadC (TspCOW1_17120).
4) Nicotinate D-ribonucleotide <=> Deamino-NAD+. Reaction R03005.
5) Deamino-NAD+ <=> NAD+. ATP + Deamino-NAD+ + L-Glutamine + H2O <=> AMP + Diphosphate + NAD+ + L-Glutamate (R00257, EC 6.3.5.1). Catalysed by NAD+ synthase (glutamine-hydrolysing): nadE (TspCOW1_31820).

Pantothenate biosynthesis, valine/L-aspartate => pantothenate (module M00119, partly present)
1) L-Valine <=> 3-Methyl-2-oxobutanoic acid. Reaction R01214 (ilvE), as in step 5 of module M00019.
2) 3-Methyl-2-oxobutanoic acid <=> 2-Dehydropantoate. 5,10-Methylenetetrahydrofolate + 3-Methyl-2-oxobutanoic acid + H2O <=> Tetrahydrofolate + 2-Dehydropantoate (R01226, EC 2.1.2.11). Catalysed by 3-methyl-2-oxobutanoate hydroxymethyltransferase: panB (TspCOW1_32450).
3) 2-Dehydropantoate <=> (R)-Pantoate. Reaction R02472.
4) New starting compound: L-Aspartate <=> beta-Alanine. L-Aspartate <=> beta-Alanine + CO2 (R00489, EC 4.1.1.11). Catalysed by aspartate 1-decarboxylase: panD (TspCOW1_32470).
5) (R)-Pantoate + beta-Alanine <=> Pantothenate. ATP + (R)-Pantoate + beta-Alanine <=> AMP + Diphosphate + Pantothenate (R02473, EC 6.3.2.1). Catalysed by pantoate--beta-alanine ligase: panC (TspCOW1_32460).

Pyridoxal phosphate biosynthesis, erythrose-4P => pyridoxal-P (module M00124, partly present)
1) D-Erythrose 4-phosphate <=> 4-Phospho-D-erythronate. Reaction R01825.
2) 4-Phospho-D-erythronate <=> 2-Oxo-3-hydroxy-4-phosphobutanoate. Reaction R04210.
3) 2-Oxo-3-hydroxy-4-phosphobutanoate <=> O-Phospho-4-hydroxy-L-threonine. O-Phospho-4-hydroxy-L-threonine + 2-Oxoglutarate <=> 2-Oxo-3-hydroxy-4-phosphobutanoate + L-Glutamate (R05085, EC 2.6.1.52). Catalysed by phosphoserine aminotransferase: serC (TspCOW1_04570).
4) O-Phospho-4-hydroxy-L-threonine <=> 2-Amino-3-oxo-4-phosphonooxybutyrate. O-Phospho-4-hydroxy-L-threonine + NAD+ <=> 2-Amino-3-oxo-4-phosphonooxybutyrate + NADH + H+ (R05681, EC 1.1.1.262). Catalysed by 4-hydroxythreonine-4-phosphate dehydrogenase: pdxA1 (TspCOW1_29140).
5) 2-Amino-3-oxo-4-phosphonooxybutyrate <=> 3-Amino-2-oxopropyl phosphate. 2-Amino-3-oxo-4-phosphonooxybutyrate <=> 3-Amino-2-oxopropyl phosphate + CO2 (R07406, EC 1.1.1.262). Catalysed by 4-hydroxythreonine-4-phosphate dehydrogenase: pdxA1.
6) 3-Amino-2-oxopropyl phosphate <=> Pyridoxine phosphate. 3-Amino-2-oxopropyl phosphate + 1-Deoxy-D-xylulose 5-phosphate <=> Pyridoxine phosphate + Orthophosphate + 2 H2O (R05838, EC 2.6.99.2). Catalysed by pyridoxine 5-phosphate synthase: pdxJ (TspCOW1_15890).
7) Pyridoxine phosphate <=> Pyridoxal phosphate. Reaction R00278.

Denitrification, nitrate => nitrogen (module M00529, partly present)
1) Nitrate <=> Nitrite. Reaction R00798.
2) Nitrite <=> Nitric oxide. Nitric oxide + H2O + Ferricytochrome c <=> Nitrite + Ferrocytochrome c + H+ (R00783, EC 1.7.2.1). Catalysed by nitrite reductase (NO-forming) / hydroxylamine reductase: nirS_1 (TspCOW1_19820), nirS_2 (TspCOW1_22790). Alternatively: Nitric oxide + H2O + Oxidized azurin <=> Nitrite + Reduced azurin + H+ (R00785, EC 1.7.2.1). Catalysed by nitrite reductase (NO-forming) / hydroxylamine reductase: nirS_1, nirS_2.
3) Nitric oxide <=> Nitrous oxide. 2 Nitric oxide + 2 Ferrocytochrome c + 2 H+ <=> Nitrous oxide + 2 Ferricytochrome c + H2O (R00294, EC 1.7.2.5). Catalysed by nitric oxide reductase subunit C: norC (TspCOW1_22670); nitric oxide reductase subunit B: norB (TspCOW1_22660).
4) Nitrous oxide <=> Nitrogen. Nitrogen + 2 Ferricytochrome c + H2O <=> Nitrous oxide + 2 Ferrocytochrome c + 2 H+ (R02804, EC 1.7.2.4). Catalysed by nitrous-oxide reductase: nosZ (TspCOW1_23130).

Dissimilatory sulfate reduction, sulfate => H2S (module M00596, partly present)
1) Sulfate <=> Adenylyl sulfate. ATP + Sulfate <=> Diphosphate + Adenylyl sulfate (R00529, EC 2.7.7.4). Catalysed by sulfate adenylyltransferase: sat (TspCOW1_07740), sopT (TspCOW1_21290).
2) Adenylyl sulfate <=> Sulfite. AMP + Sulfite + FAD <=> Adenylyl sulfate + FADH2 (R08553, EC 1.8.99.2). Catalysed by adenylylsulfate reductase, subunit A: TspCOW1_09810; adenylylsulfate reductase, subunit B: TspCOW1_09820.
3) Sulfite <=> Protein-trisulfide. Protein-trisulfide + NAD+ + 3 H2O <=> Protein dithiol + Sulfite + NADH + H+ (R00861, EC 1.8.1.22). Catalysed by dissimilatory sulfite reductase alpha subunit: dsrA-2_1 (TspCOW1_07100), dsrA-2_2 (TspCOW1_13140); dissimilatory sulfite reductase beta subunit: dsrB-1_1 (TspCOW1_07090), dsrB-1_2 (TspCOW1_13130); dissimilatory sulfite reductase flavoprotein subunit: TspCOW1_07020.
4) Protein-trisulfide <=> Hydrogen sulfide. Hydrogen sulfide + Protein dithiol + 2 p-Benzoquinone <=> Protein-trisulfide + 2 Hydroquinone (R13227, EC 1.8.5.10). Catalysed by [DsrC]-trisulfide reductase subunit M: TspCOW1_07040; [DsrC]-trisulfide reductase subunit K: TspCOW1_07030.

Adenine ribonucleotide degradation, AMP => Urate (module M00958, partly present)
1) AMP <=> IMP. Reaction R00181.
2) IMP <=> Inosine. IMP + H2O <=> Inosine + Orthophosphate (R01126, EC 3.1.3.5). Catalysed by 5'/3'-nucleotidase: surE (TspCOW1_06130).
3) From the substrate of step 1: AMP <=> Adenosine. AMP + H2O <=> Adenosine + Orthophosphate (R00183, EC 3.1.3.5). Catalysed by 5'/3'-nucleotidase: surE.
4) Adenosine <=> Inosine. Adenosine + H2O <=> Inosine + Ammonia (R01560, EC 3.5.4.4). Catalysed by purine-nucleoside/S-methyl-5'-thioadenosine phosphorylase / adenosine deaminase: TspCOW1_31860.
5) Inosine <=> Hypoxanthine. Inosine + Orthophosphate <=> Hypoxanthine + alpha-D-Ribose 1-phosphate (R01863, EC 2.4.2.1). Catalysed by purine-nucleoside/S-methyl-5'-thioadenosine phosphorylase / adenosine deaminase: TspCOW1_31860.
6) Hypoxanthine <=> Xanthine. Reaction R01768 or R01769.
7) Xanthine <=> Urate. Reaction R02103 or R02107.

Tyrosine biosynthesis, chorismate => HPP => tyrosine (module M00025, partly present)
1) Chorismate <=> Prephenate (R01715, EC 5.4.99.5). Catalysed by chorismate mutase / prephenate dehydratase: pheA (TspCOW1_04590).
2) Prephenate <=> 3-(4-Hydroxyphenyl)pyruvate. Prephenate + NAD+ <=> 3-(4-Hydroxyphenyl)pyruvate + CO2 + NADH + H+ (R01728, EC 1.3.1.12). Catalysed by prephenate dehydrogenase: TspCOW1_04610.
3) 3-(4-Hydroxyphenyl)pyruvate <=> L-Tyrosine. L-Tyrosine + 2-Oxoglutarate <=> 3-(4-Hydroxyphenyl)pyruvate + L-Glutamate (R00734, EC 2.6.1.1, 2.6.1.9). Catalysed by aspartate aminotransferase: aspC (TspCOW1_04880); histidinol-phosphate aminotransferase: hisC2, hisC1.

C10-C20 isoprenoid biosynthesis, bacteria (module M00364, partly present)
1) Dimethylallyl diphosphate + Isopentenyl diphosphate <=> Geranyl diphosphate. Dimethylallyl diphosphate + Isopentenyl diphosphate <=> Diphosphate + Geranyl diphosphate (R01658, EC 2.5.1.1). Catalysed by geranylgeranyl diphosphate synthase, type II: TspCOW1_14680.
2) Geranyl diphosphate + Isopentenyl diphosphate <=> trans,trans-Farnesyl diphosphate. Geranyl diphosphate + Isopentenyl diphosphate <=> Diphosphate + trans,trans-Farnesyl diphosphate (R02003, EC 2.5.1.10). Catalysed by geranylgeranyl diphosphate synthase, type II: TspCOW1_14680.
3) trans,trans-Farnesyl diphosphate + Isopentenyl diphosphate <=> Geranylgeranyl diphosphate. trans,trans-Farnesyl diphosphate + Isopentenyl diphosphate <=> Diphosphate + Geranylgeranyl diphosphate (R02061, EC 2.5.1.29). Catalysed by geranylgeranyl diphosphate synthase, type II: TspCOW1_14680.

Methionine degradation (module M00035, partly present)
1) L-Methionine <=> S-Adenosyl-L-methionine. Orthophosphate + Diphosphate + S-Adenosyl-L-methionine <=> ATP + L-Methionine + H2O (R00177, EC 2.5.1.6). Catalysed by S-adenosylmethionine synthetase: metK_1 (TspCOW1_02640), metK_2 (TspCOW1_28080).
2) S-Adenosyl-L-methionine <=> S-Adenosyl-L-homocysteine. S-Adenosyl-L-methionine + DNA cytosine <=> S-Adenosyl-L-homocysteine + 5-Methylcytosine in DNA (R04858, EC 2.1.1.37). Catalysed by DNA (cytosine-5)-methyltransferase 1: TspCOW1_02390.
3) S-Adenosyl-L-homocysteine <=> L-Homocysteine. S-Adenosyl-L-homocysteine + H2O <=> Adenosine + L-Homocysteine (R00192, EC 3.13.2.1). Catalysed by adenosylhomocysteinase: ahcY_1 (TspCOW1_10260), TspCOW1_17850, ahcY_2 (TspCOW1_28070).
4) L-Serine + L-Homocysteine <=> L-Cystathionine. Reaction R01290.

Polyamine biosynthesis, arginine => agmatine => putrescine => spermidine (module M00133, partly present)
1) L-Arginine <=> Agmatine. L-Arginine <=> Agmatine + CO2 (R00566, EC 4.1.1.19). Catalysed by arginine decarboxylase: speA (TspCOW1_26170).
2) Agmatine <=> Putrescine. Reaction R01157.
3) New starting compound: S-Adenosyl-L-methionine <=> S-Adenosylmethioninamine. S-Adenosyl-L-methionine + H+ <=> S-Adenosylmethioninamine + CO2 (R00178, EC 4.1.1.50). Catalysed by S-adenosylmethionine decarboxylase: speD (TspCOW1_13700), TspCOW1_28630.
4) S-Adenosylmethioninamine + Putrescine <=> Spermidine. S-Adenosylmethioninamine + Putrescine <=> 5'-Methylthioadenosine + Spermidine (R01920, EC 2.5.1.16). Catalysed by spermidine synthase: speE_1 (TspCOW1_18240), speE_2 (TspCOW1_26160).

C1-unit interconversion, prokaryotes (module M00140, partly present)
1) Tetrahydrofolate <=> 5,10-Methylenetetrahydrofolate. Reaction R00945 (glyA1), as in step 1 of module M00346.
2) 5,10-Methylenetetrahydrofolate <=> 5,10-Methenyltetrahydrofolate. 5,10-Methylenetetrahydrofolate + NADP+ <=> 5,10-Methenyltetrahydrofolate + NADPH (R01220, EC 1.5.1.5). Catalysed by methylenetetrahydrofolate dehydrogenase (NADP+) / methenyltetrahydrofolate cyclohydrolase: folD (TspCOW1_10620).
3) 5,10-Methenyltetrahydrofolate <=> 10-Formyltetrahydrofolate. 5,10-Methenyltetrahydrofolate + H2O <=> 10-Formyltetrahydrofolate + H+ (R01655, EC 3.5.4.9). Catalysed by methylenetetrahydrofolate dehydrogenase (NADP+) / methenyltetrahydrofolate cyclohydrolase: folD.
4) 10-Formyltetrahydrofolate <=> Tetrahydrofolate. Reaction R00943.

Isoleucine biosynthesis, pyruvate => 2-oxobutanoate (module M00535, partly present)
1) Pyruvate <=> (R)-2-Methylmalate. Reaction R07399.
2) (R)-2-Methylmalate <=> 2-Methylmaleate. (R)-2-Methylmalate <=> 2-Methylmaleate + H2O (R03896, EC 4.2.1.35). Catalysed by 3-isopropylmalate/(R)-2-methylmalate dehydratase large subunit: leuC; 3-isopropylmalate/(R)-2-methylmalate dehydratase small subunit: leuD.
3) 2-Methylmaleate <=> D-erythro-3-Methylmalate. 2-Methylmaleate + H2O <=> D-erythro-3-Methylmalate (R03898, EC 4.2.1.35). Catalysed by 3-isopropylmalate/(R)-2-methylmalate dehydratase large subunit: leuC; 3-isopropylmalate/(R)-2-methylmalate dehydratase small subunit: leuD.
4) D-erythro-3-Methylmalate <=> 2-Oxobutanoate. 2-Oxobutanoate + CO2 + NADH + H+ <=> D-erythro-3-Methylmalate + NAD+ (R00994, EC 1.1.1.85). Catalysed by 3-isopropylmalate dehydrogenase: leuB.

Thiamine salvage pathway, HMP/HET => TMP (module M00899, partly present)
1) 5-(2-Hydroxyethyl)-4-methylthiazole <=> 4-Methyl-5-(2-phosphooxyethyl)thiazole. Reaction R04448.
2) New starting compound: 4-Amino-5-hydroxymethyl-2-methylpyrimidine <=> 4-Amino-2-methyl-5-(phosphooxymethyl)pyrimidine. ATP + 4-Amino-5-hydroxymethyl-2-methylpyrimidine <=> ADP + 4-Amino-2-methyl-5-(phosphooxymethyl)pyrimidine (R03471, EC 2.7.1.49). Catalysed by hydroxymethylpyrimidine/phosphomethylpyrimidine kinase: thiD.
3) 4-Amino-2-methyl-5-(phosphooxymethyl)pyrimidine <=> 4-Amino-5-hydroxymethyl-2-methylpyrimidine diphosphate. Reaction R04509 (thiD), as in step 7 of module M00895.
4) 4-Amino-5-hydroxymethyl-2-methylpyrimidine diphosphate + 4-Methyl-5-(2-phosphooxyethyl)thiazole <=> Thiamin monophosphate. 4-Amino-5-hydroxymethyl-2-methylpyrimidine diphosphate + 4-Methyl-5-(2-phosphooxyethyl)thiazole <=> Diphosphate + Thiamin monophosphate (R03223, EC 2.5.1.3). Catalysed by thiamine-phosphate pyrophosphorylase: thiE.

Serine biosynthesis, glycerate-3P => serine (module M00020, partly present)
1) 3-Phospho-D-glycerate <=> 3-Phosphonooxypyruvate. 3-Phospho-D-glycerate + NAD+ <=> 3-Phosphonooxypyruvate + NADH + H+ (R01513, EC 1.1.1.95). Catalysed by D-3-phosphoglycerate dehydrogenase / 2-oxoglutarate reductase: TspCOW1_04580.
2) 3-Phosphonooxypyruvate <=> O-Phospho-L-serine. O-Phospho-L-serine + 2-Oxoglutarate <=> 3-Phosphonooxypyruvate + L-Glutamate (R04173, EC 2.6.1.52). Catalysed by phosphoserine aminotransferase: serC.
3) O-Phospho-L-serine <=> L-Serine. Reaction R00582.

Galactose degradation, Leloir pathway, galactose => alpha-D-glucose-1P (module M00632, partly present)
1) D-Galactose <=> alpha-D-Galactose. Reaction R10619.
2) alpha-D-Galactose <=> alpha-D-Galactose 1-phosphate. Reaction R01092.
3) alpha-D-Galactose 1-phosphate + UDP-glucose <=> UDP-alpha-D-galactose + D-Glucose 1-phosphate. UDP-glucose + alpha-D-Galactose 1-phosphate <=> D-Glucose 1-phosphate + UDP-alpha-D-galactose (R00955, EC 2.7.7.12). Catalysed by UDPglucose--hexose-1-phosphate uridylyltransferase: TspCOW1_14930.
4) UDP-alpha-D-galactose <=> UDP-glucose. UDP-glucose <=> UDP-alpha-D-galactose (R00291, EC 5.1.3.2). Catalysed by UDP-glucose 4-epimerase: galE (TspCOW1_03660).

Glycogen degradation, glycogen => glucose-6P (module M00855, partly present)
1) Starch <=> D-Glucose 1-phosphate. Starch + Orthophosphate <=> Amylose + D-Glucose 1-phosphate (R02111, EC 2.4.1.1). Catalysed by glycogen phosphorylase: glgP (TspCOW1_03000), TspCOW1_11160; 4-alpha-glucanotransferase: TspCOW1_11170.
2) D-Glucose 1-phosphate <=> D-Glucose 6-phosphate (R08639, EC 5.4.2.2). Catalysed by phosphoglucomutase: TspCOW1_02820; phosphomannomutase / phosphoglucomutase: TspCOW1_27640.

Guanine ribonucleotide degradation, GMP => Urate (module M00959, partly present)
1) GMP <=> Guanosine. GMP + H2O <=> Guanosine + Orthophosphate (R01227, EC 3.1.3.5). Catalysed by 5'/3'-nucleotidase: surE.
2) Guanosine <=> Guanine. Guanosine + Orthophosphate <=> Guanine + alpha-D-Ribose 1-phosphate (R02147, EC 2.4.2.1). Catalysed by purine-nucleoside/S-methyl-5'-thioadenosine phosphorylase / adenosine deaminase: TspCOW1_31860.
3) Guanine <=> Xanthine. Reaction R01676.
4) Xanthine <=> Urate. Reaction R02103 or R02107.

GDP-DDmanHep biosynthesis, sedoheptulose-7P => GDP-DDmanHep (module M01028, partly present)
1) Sedoheptulose 7-phosphate <=> D-glycero-alpha-D-manno-Heptose 7-phosphate (R09769, EC 5.3.1.28). Catalysed by D-sedoheptulose 7-phosphate isomerase: gmhA (TspCOW1_33000).
2) D-glycero-alpha-D-manno-Heptose 7-phosphate <=> D-glycero-alpha-D-manno-Heptose 1,7-bisphosphate. Reaction R09770.
3) D-glycero-alpha-D-manno-Heptose 1,7-bisphosphate <=> D-glycero-alpha-D-manno-Heptose 1-phosphate. D-glycero-alpha-D-manno-Heptose 1,7-bisphosphate + H2O <=> D-glycero-alpha-D-manno-Heptose 1-phosphate + Orthophosphate (R09771, EC 3.1.3.83). Catalysed by D-glycero-D-manno-heptose 1,7-bisphosphate phosphatase: TspCOW1_25310.
4) D-glycero-alpha-D-manno-Heptose 1-phosphate <=> GDP-D-glycero-alpha-D-manno-heptose. Reaction R09772.

UDP-GalNAcA biosynthesis, UDP-GlcNAc => UDP-GalNAcA (module M01036, partly present)
1) UDP-N-acetyl-alpha-D-glucosamine <=> UDP-N-acetyl-2-amino-2-deoxy-D-glucuronate. UDP-N-acetyl-alpha-D-glucosamine + 2 NAD+ + H2O <=> UDP-N-acetyl-2-amino-2-deoxy-D-glucuronate + 2 NADH + 2 H+ (R00421, EC 1.1.1.136). Catalysed by UDP-N-acetyl-D-glucosamine/UDP-N-acetyl-D-galactosamine dehydrogenase: wbpO (TspCOW1_03150).
2) UDP-N-acetyl-2-amino-2-deoxy-D-glucuronate <=> UDP-N-acetyl-D-galactosaminuronic acid. Reaction R08706.
3) From the substrate of step 1: UDP-N-acetyl-alpha-D-glucosamine <=> UDP-N-acetyl-D-galactosamine. Reaction R00418.
4) UDP-N-acetyl-D-galactosamine <=> UDP-N-acetyl-D-galactosaminuronic acid. UDP-N-acetyl-D-galactosamine + 2 NAD+ + H2O <=> UDP-N-acetyl-D-galactosaminuronic acid + 2 NADH + 2 H+ (R06894, EC 1.1.1.-). Catalysed by UDP-N-acetyl-D-glucosamine/UDP-N-acetyl-D-galactosamine dehydrogenase: wbpO.

Further reactions
- trans-Hexadec-2-enoyl-CoA <=> (S)-3-Hydroxyhexadecanoyl-CoA. (S)-3-Hydroxyhexadecanoyl-CoA <=> trans-Hexadec-2-enoyl-CoA + H2O (R04738, EC 4.2.1.17). Catalysed by 3-hydroxyacyl-CoA dehydrogenase / enoyl-CoA hydratase / 3-hydroxybutyryl-CoA epimerase: yfcX (TspCOW1_07980).
- (S)-3-Hydroxyhexadecanoyl-CoA <=> 3-Oxopalmitoyl-CoA. (S)-3-Hydroxyhexadecanoyl-CoA + NAD+ <=> 3-Oxopalmitoyl-CoA + NADH + H+ (R04737, EC 1.1.1.35). Catalysed by 3-hydroxyacyl-CoA dehydrogenase / enoyl-CoA hydratase / 3-hydroxybutyryl-CoA epimerase: yfcX.
- trans-Tetradec-2-enoyl-CoA <=> (S)-3-Hydroxytetradecanoyl-CoA. (S)-3-Hydroxytetradecanoyl-CoA <=> trans-Tetradec-2-enoyl-CoA + H2O (R04740, EC 4.2.1.17). Catalysed by 3-hydroxyacyl-CoA dehydrogenase / enoyl-CoA hydratase / 3-hydroxybutyryl-CoA epimerase: yfcX.
- (S)-3-Hydroxytetradecanoyl-CoA <=> 3-Oxotetradecanoyl-CoA. (S)-3-Hydroxytetradecanoyl-CoA + NAD+ <=> 3-Oxotetradecanoyl-CoA + NADH (R04739, EC 1.1.1.35). Catalysed by 3-hydroxyacyl-CoA dehydrogenase / enoyl-CoA hydratase / 3-hydroxybutyryl-CoA epimerase: yfcX.
- 2-trans-Dodecenoyl-CoA <=> (S)-3-Hydroxydodecanoyl-CoA. (S)-3-Hydroxydodecanoyl-CoA <=> 2-trans-Dodecenoyl-CoA + H2O (R04170, EC 4.2.1.17). Catalysed by 3-hydroxyacyl-CoA dehydrogenase / enoyl-CoA hydratase / 3-hydroxybutyryl-CoA epimerase: yfcX.
- (S)-3-Hydroxydodecanoyl-CoA <=> 3-Oxododecanoyl-CoA. (S)-3-Hydroxydodecanoyl-CoA + NAD+ <=> 3-Oxododecanoyl-CoA + NADH + H+ (R04741, EC 1.1.1.35). Catalysed by 3-hydroxyacyl-CoA dehydrogenase / enoyl-CoA hydratase / 3-hydroxybutyryl-CoA epimerase: yfcX.
- trans-Dec-2-enoyl-CoA <=> (S)-Hydroxydecanoyl-CoA. (S)-Hydroxydecanoyl-CoA <=> trans-Dec-2-enoyl-CoA + H2O (R04744, EC 4.2.1.17). Catalysed by 3-hydroxyacyl-CoA dehydrogenase / enoyl-CoA hydratase / 3-hydroxybutyryl-CoA epimerase: yfcX.
- trans-Oct-2-enoyl-CoA <=> (S)-3-Hydroxyoctanoyl-CoA. (S)-3-Hydroxyoctanoyl-CoA <=> trans-Oct-2-enoyl-CoA + H2O (R04746, EC 4.2.1.17). Catalysed by 3-hydroxyacyl-CoA dehydrogenase / enoyl-CoA hydratase / 3-hydroxybutyryl-CoA epimerase: yfcX.
- (S)-3-Hydroxyoctanoyl-CoA <=> 3-Oxooctanoyl-CoA. (S)-3-Hydroxyoctanoyl-CoA + NAD+ <=> 3-Oxooctanoyl-CoA + NADH + H+ (R04745, EC 1.1.1.35). Catalysed by 3-hydroxyacyl-CoA dehydrogenase / enoyl-CoA hydratase / 3-hydroxybutyryl-CoA epimerase: yfcX.
- trans-Hex-2-enoyl-CoA <=> (S)-Hydroxyhexanoyl-CoA. (S)-Hydroxyhexanoyl-CoA <=> trans-Hex-2-enoyl-CoA + H2O (R04749, EC 4.2.1.17). Catalysed by 3-hydroxyacyl-CoA dehydrogenase / enoyl-CoA hydratase / 3-hydroxybutyryl-CoA epimerase: yfcX.
- (S)-Hydroxyhexanoyl-CoA <=> 3-Oxohexanoyl-CoA. (S)-Hydroxyhexanoyl-CoA + NAD+ <=> 3-Oxohexanoyl-CoA + NADH + H+ (R04748, EC 1.1.1.35). Catalysed by 3-hydroxyacyl-CoA dehydrogenase / enoyl-CoA hydratase / 3-hydroxybutyryl-CoA epimerase: yfcX.
- 3-Oxohexanoyl-CoA <=> Butanoyl-CoA + Acetyl-CoA. Acetyl-CoA + Butanoyl-CoA <=> CoA + 3-Oxohexanoyl-CoA (R01177, EC 2.3.1.9). Catalysed by acetyl-CoA C-acetyltransferase: TspCOW1_07970.
- Crotonoyl-CoA <=> (S)-3-Hydroxybutanoyl-CoA. (S)-3-Hydroxybutanoyl-CoA <=> Crotonoyl-CoA + H2O (R03026, EC 4.2.1.17). Catalysed by 3-hydroxyacyl-CoA dehydrogenase / enoyl-CoA hydratase / 3-hydroxybutyryl-CoA epimerase: yfcX.
- (S)-3-Hydroxybutanoyl-CoA <=> Acetoacetyl-CoA. (S)-3-Hydroxybutanoyl-CoA + NAD+ <=> Acetoacetyl-CoA + NADH + H+ (R01975, EC 1.1.1.35). Catalysed by 3-hydroxyacyl-CoA dehydrogenase / enoyl-CoA hydratase / 3-hydroxybutyryl-CoA epimerase: yfcX.
- Acetoacetyl-CoA <=> Acetyl-CoA. 2 Acetyl-CoA <=> CoA + Acetoacetyl-CoA (R00238, EC 2.3.1.9). Catalysed by acetyl-CoA C-acetyltransferase: TspCOW1_07970.
- 3-Hydroxypropionyl-CoA <=> Propenoyl-CoA. 3-Hydroxypropionyl-CoA <=> Propenoyl-CoA + H2O (R03045, EC 4.2.1.17). Catalysed by 3-hydroxyacyl-CoA dehydrogenase / enoyl-CoA hydratase / 3-hydroxybutyryl-CoA epimerase: yfcX.
- 2-Oxoglutarate <=> L-Glutamate. L-Glutamate + NADP+ + H2O <=> 2-Oxoglutarate + Ammonia + NADPH + H+ (R00248, EC 1.4.1.13, 1.4.1.3, 1.4.1.4). Catalysed by glutamate dehydrogenase (NAD(P)+): TspCOW1_23220; glutamate dehydrogenase (NADP+): gdhA (TspCOW1_02800); glutamate synthase (NADPH) small chain: TspCOW1_26340.
- 5'-Methylthioadenosine <=> S-Methyl-5-thio-D-ribose 1-phosphate. 5'-Methylthioadenosine + Orthophosphate <=> Adenine + S-Methyl-5-thio-D-ribose 1-phosphate (R01402, EC 2.4.2.28). Catalysed by purine-nucleoside/S-methyl-5'-thioadenosine phosphorylase / adenosine deaminase: TspCOW1_31860.
- S-Methyl-5-thio-D-ribose 1-phosphate <=> S-Methyl-5-thio-D-ribulose 1-phosphate (R04420, EC 5.3.1.23). Catalysed by methylthioribose-1-phosphate isomerase: mtnA (TspCOW1_04550).
- Cobyrinate <=> Cob(II)yrinate a,c diamide. Cobyrinate + 2 L-Glutamine + 2 ATP + 2 H2O <=> Cob(II)yrinate a,c diamide + 2 L-Glutamate + 2 ADP + 2 Orthophosphate (R05815, EC 6.3.5.11). Catalysed by cobyrinic acid a,c-diamide synthase: cbiA (TspCOW1_06980).
- Geranylgeranyl diphosphate <=> Prephytoene diphosphate. 2 Geranylgeranyl diphosphate <=> Diphosphate + Prephytoene diphosphate (R02065, EC 2.5.1.32). Catalysed by 15-cis-phytoene synthase: TspCOW1_04460.
- Prephytoene diphosphate <=> 15-cis-Phytoene. Prephytoene diphosphate <=> Diphosphate + 15-cis-Phytoene (R04218, EC 2.5.1.32). Catalysed by 15-cis-phytoene synthase: TspCOW1_04460.
- trans-Anhydromevalonate 5-phosphate <=> Isopentenyl phosphate. trans-Anhydromevalonate 5-phosphate <=> Isopentenyl phosphate + CO2 (R12895, EC 4.1.1.126). Catalysed by flavin prenyltransferase: ubiX.
- 5-Oxopentanoate <=> Glutarate. 5-Oxopentanoate + NAD+ + H2O <=> Glutarate + NADH + H+ (R02401, EC 1.2.1.20). Catalysed by succinate-semialdehyde dehydrogenase / glutarate-semialdehyde dehydrogenase: gabD (TspCOW1_22810).
- Hydrogenobyrinate <=> Hydrogenobyrinate a,c diamide. Hydrogenobyrinate + 2 L-Glutamine + 2 ATP + 2 H2O <=> Hydrogenobyrinate a,c diamide + 2 Orthophosphate + 2 L-Glutamate + 2 ADP (R05224, EC 6.3.5.9). Catalysed by cobyrinic acid a,c-diamide synthase: cbiA.
- alpha-D-Glucose 6-phosphate <=> beta-D-Glucose 6-phosphate (R02739, EC 5.3.1.9). Catalysed by glucose-6-phosphate isomerase: pgi.
- D-Ribulose 1,5-bisphosphate <=> 2-Phosphoglycolate + 3-Phospho-D-glycerate. D-Ribulose 1,5-bisphosphate + Oxygen <=> 3-Phospho-D-glycerate + 2-Phosphoglycolate (R03140, EC 4.1.1.39). Catalysed by ribulose-bisphosphate carboxylase large chain: cbbL_1, cbbL_2; ribulose-bisphosphate carboxylase small chain: rbcS_1, TspCOW1_20130, rbcS_2.
- 2-Phosphoglycolate <=> Glycolate. 2-Phosphoglycolate + H2O <=> Glycolate + Orthophosphate (R01334, EC 3.1.3.18). Catalysed by phosphoglycolate phosphatase: TspCOW1_08280, TspCOW1_28550.
- Glycolate + Oxygen <=> Glyoxylate + Hydrogen peroxide (R00475, EC 1.1.3.15). Catalysed by glycolate dehydrogenase FAD-linked subunit: glcD (TspCOW1_08750); glycolate dehydrogenase FAD-binding subunit: glcE (TspCOW1_08760); glycolate dehydrogenase iron-sulfur subunit: TspCOW1_08770.
- Glyoxylate + L-Glutamate <=> 2-Oxoglutarate + Glycine. Glycine + 2-Oxoglutarate <=> Glyoxylate + L-Glutamate (R00372, EC 2.6.1.44). Catalysed by alanine-glyoxylate transaminase / serine-glyoxylate transaminase / serine-pyruvate transaminase: agxT.
- Glyoxylate <=> Glycine. L-Alanine + Glyoxylate <=> Pyruvate + Glycine (R00369, EC 2.6.1.44). Catalysed by alanine-glyoxylate transaminase / serine-glyoxylate transaminase / serine-pyruvate transaminase: agxT.
- D-Ribulose 1-phosphate <=> Glycerone phosphate. D-Ribulose 1-phosphate <=> Glycerone phosphate + Glycolaldehyde (R12696, EC 4.1.2.17). Catalysed by L-fuculose-phosphate aldolase: TspCOW1_19200.
- Demethylmenaquinol <=> Menaquinol. Demethylmenaquinol + S-Adenosyl-L-methionine <=> Menaquinol + S-Adenosyl-L-homocysteine (R09736, EC 2.1.1.163). Catalysed by demethylmenaquinone methyltransferase / 2-methoxy-6-polyprenyl-1,4-benzoquinol methylase: ubiE.
- Cob(II)yrinate a,c diamide <=> Adenosyl cobyrinate a,c diamide. 2 ATP + 2 Cob(II)yrinate a,c diamide + [Reduced NADPH---hemoprotein reductase] <=> 2 Triphosphate + 2 Adenosyl cobyrinate a,c diamide + [Oxidized NADPH---hemoprotein reductase] (R12184, EC 2.5.1.17). Catalysed by cob(I)alamin adenosyltransferase: TspCOW1_30390.
- Adenosyl cobyrinate a,c diamide <=> Adenosyl cobyrinate hexaamide. Adenosyl cobyrinate a,c diamide + 4 L-Glutamine + 4 ATP + 4 H2O <=> Adenosyl cobyrinate hexaamide + 4 L-Glutamate + 4 Orthophosphate + 4 ADP (R05225, EC 6.3.5.10). Catalysed by adenosylcobyric acid synthase: TspCOW1_30370.
- N1-(5-Phospho-alpha-D-ribosyl)-5,6-dimethylbenzimidazole <=> alpha-Ribazole. N1-(5-Phospho-alpha-D-ribosyl)-5,6-dimethylbenzimidazole + H2O <=> alpha-Ribazole + Orthophosphate (R04594, EC 3.1.3.73). Catalysed by alpha-ribazole phosphatase: TspCOW1_18440.
- 5-Carboxy-2-pentenoyl-CoA <=> (3S)-3-Hydroxyadipyl-CoA. 5-Carboxy-2-pentenoyl-CoA + H2O <=> (3S)-3-Hydroxyadipyl-CoA (R06942, EC 4.2.1.17). Catalysed by 3-hydroxyacyl-CoA dehydrogenase / enoyl-CoA hydratase / 3-hydroxybutyryl-CoA epimerase: yfcX.
- (3S)-3-Hydroxyadipyl-CoA <=> 3-Oxoadipyl-CoA. (3S)-3-Hydroxyadipyl-CoA + NAD+ <=> 3-Oxoadipyl-CoA + NADH + H+ (R06941, EC 1.1.1.35). Catalysed by 3-hydroxyacyl-CoA dehydrogenase / enoyl-CoA hydratase / 3-hydroxybutyryl-CoA epimerase: yfcX.
- Coproporphyrin III <=> Fe-coproporphyrin III. Fe-coproporphyrin III + 2 H+ <=> Coproporphyrin III + Fe2+ (R11329, EC 4.99.1.9). Catalysed by protoporphyrin/coproporphyrin ferrochelatase: hemH2.
- L-Leucine <=> 4-Methyl-2-oxopentanoate. L-Leucine + 2-Oxoglutarate <=> 4-Methyl-2-oxopentanoate + L-Glutamate (R01090, EC 2.6.1.42). Catalysed by branched-chain amino acid aminotransferase: ilvE.
- Oxaloacetate <=> L-Aspartate. L-Aspartate + 2-Oxoglutarate <=> Oxaloacetate + L-Glutamate (R00355, EC 2.6.1.1). Catalysed by aspartate aminotransferase: aspC.
- N-Acetyl-L-citrulline <=> L-Citrulline. N-Acetyl-L-citrulline + H2O <=> Acetate + L-Citrulline (R09107, EC 3.5.1.16). Catalysed by acetylornithine deacetylase: TspCOW1_10280, TspCOW1_18520.
- Indoleglycerol phosphate <=> Indole. Indoleglycerol phosphate <=> Indole + D-Glyceraldehyde 3-phosphate (R02340, EC 4.2.1.20). Catalysed by tryptophan synthase alpha chain: trpA; tryptophan synthase beta chain: trpB_1; tryptophan synthase beta chain: trpB_2.
- Acetate <=> Acetyl phosphate. ATP + Acetate <=> ADP + Acetyl phosphate (R00315, EC 2.7.2.1). Catalysed by acetate kinase: ackA (TspCOW1_09350).
- Acetate <=> Acetyl-CoA. ATP + Acetate + CoA <=> AMP + Diphosphate + Acetyl-CoA (R00235, EC 6.2.1.1). Catalysed by acetyl-CoA synthetase: acsA2 (TspCOW1_09040).
- 5,10-Methylenetetrahydrofolate <=> 5-Methyltetrahydrofolate. 5-Methyltetrahydrofolate + NAD+ <=> 5,10-Methylenetetrahydrofolate + NADH + H+ (R07168, EC 1.5.1.54). Catalysed by methylenetetrahydrofolate reductase (NADH): metF (TspCOW1_28060).
- Thiamin monophosphate <=> Thiamine. Thiamin monophosphate + H2O <=> Thiamine + Orthophosphate (R02135, EC 3.1.3.100). Catalysed by ribosome biogenesis GTPase / thiamine phosphate phosphatase: rsgA (TspCOW1_02740).
- 3-Ureidopropionate <=> beta-Alanine. 3-Ureidopropionate + H2O <=> beta-Alanine + CO2 + Ammonia (R00905, EC 3.5.1.6). Catalysed by beta-ureidopropionase / N-carbamoyl-L-amino-acid hydrolase: amaB (TspCOW1_17340).
- (R)-3-Ureidoisobutyrate <=> (R)-3-Amino-2-methylpropanoate. (R)-3-Ureidoisobutyrate + H2O <=> (R)-3-Amino-2-methylpropanoate + CO2 + Ammonia (R04666, EC 3.5.1.6). Catalysed by beta-ureidopropionase / N-carbamoyl-L-amino-acid hydrolase: amaB.
- L-Threonine <=> 2-Oxobutanoate. L-Threonine <=> 2-Oxobutanoate + Ammonia (R00996, EC 4.3.1.19). Catalysed by threonine dehydratase: ilvA1 (TspCOW1_28720).
- 7,8-Dihydroneopterin 3'-triphosphate <=> 6-Pyruvoyltetrahydropterin. 7,8-Dihydroneopterin 3'-triphosphate <=> 6-Pyruvoyltetrahydropterin + Triphosphate (R04286, EC 4.2.3.12). Catalysed by 6-pyruvoyltetrahydropterin/6-carboxytetrahydropterin synthase: queD.
- L-Serine <=> O-Acetyl-L-serine. L-Serine + Acetyl-CoA <=> O-Acetyl-L-serine + CoA (R00586, EC 2.3.1.30). Catalysed by serine O-acetyltransferase: cysE (TspCOW1_14350).
- Ammonia <=> L-Glutamine. ATP + L-Glutamate + Ammonia <=> ADP + Orthophosphate + L-Glutamine (R00253, EC 6.3.1.2). Catalysed by glutamine synthetase: TspCOW1_25390.
- Sedoheptulose 7-phosphate <=> D-glycero-beta-D-manno-Heptose 7-phosphate (R05645, EC 5.3.1.28). Catalysed by D-sedoheptulose 7-phosphate isomerase: gmhA.
- D-glycero-beta-D-manno-Heptose 1,7-bisphosphate <=> D-glycero-beta-D-manno-Heptose 1-phosphate. D-glycero-beta-D-manno-Heptose 1,7-bisphosphate + H2O <=> D-glycero-beta-D-manno-Heptose 1-phosphate + Orthophosphate (R05647, EC 3.1.3.82). Catalysed by D-glycero-D-manno-heptose 1,7-bisphosphate phosphatase: TspCOW1_25310.
